adenosine ribonucleotides de novo biosynthesis in an organism or community that the file does not name
Subsystem of ER (cumbof/muODE), a genome-scale metabolic model of an organism or community that the file does not name. It holds 5 reactions and 4 genes.

1. ATP:AMP phosphotransferase (rxn00097_c0), EC 2.7.4.3
   H+ + ATP + AMP ⇌ 2 ADP  (cytosol)
   Genes: CP001107_1_380
   KEGG R00127; MetaNetX MNXR95450

2. IMP:L-aspartate ligase (GDP-forming) (rxn00838_c0), EC 6.3.4.4
   GTP + L-Aspartate + IMP → Phosphate + 2 H+ + GDP + Adenylosuccinate  (cytosol)
   Genes: CP001107_1_2013 or CP001107_1_942
   KEGG R01135; MetaNetX MNXR95495

3. N6-(1,2-dicarboxyethyl)AMP AMP-lyase (fumarate-forming) (rxn00800_c0), EC 4.3.2.2
   Adenylosuccinate ⇌ AMP + Fumarate  (cytosol)
   Genes: CP001107_1_1336
   KEGG R01083; MetaNetX MNXR95493

4. 1-(5'-Phosphoribosyl)-5-amino-4-(N-succinocarboxamide)-imidazole AMP-lyase (rxn03136_c0), EC 4.3.2.2
   SAICAR ⇌ H+ + Fumarate + AICAR  (cytosol)
   Genes: CP001107_1_1336
   MetaNetX MNXR95494

5. ATP:dAMP phosphotransferase (rxn01127_c0), EC 2.7.4.3
   H+ + ATP + dAMP ⇌ ADP + dADP  (cytosol)
   Genes: CP001107_1_380
   KEGG R01547; MetaNetX MNXR96117

Genes: CP001107_1_380, CP001107_1_1336, CP001107_1_2013, CP001107_1_942